AGORA2 Variovorax paradoxus 4MFCol3 1: Peptide metabolism
Organism: Variovorax paradoxus 4MFCol3 1
18 reactions and 5 genes.

- L-alanyl-L-aspartate + Water <-> L-alanine + L-aspartate in the cytosol. Hydrolysis of L-alanyl-L-aspartate (EC 3.4.11.23), encoded by (D461_RS0114260 or D461_RS0112295) or D461_RS0115730 or D461_RS0119060 or D461_RS0112595 or D461_RS0112595.
- L-alanyl-L-glutamine + Water <-> L-alanine + L-glutamine in the cytosol. Hydrolysis of L-alanyl-L-glutamine (EC 3.4.11.23), encoded by (D461_RS0114260 or D461_RS0112295) or D461_RS0115730 or D461_RS0119060 or D461_RS0112595 or D461_RS0112595.
- L-alanyl-L-glutamate + Water <-> L-alanine + L-glutamate in the cytosol. Hydrolysis of L-alanyl-L-glutamate (EC 3.4.11.23), encoded by (D461_RS0112295 or D461_RS0114260) or D461_RS0115730 or D461_RS0119060 or D461_RS0112595 or D461_RS0112595.
- L-alanylglycine + Water <-> L-alanine + Glycine in the cytosol. Hydrolysis of L-alanylglycine (EC 3.4.11.23), encoded by (D461_RS0112295 or D461_RS0114260) or D461_RS0115730 or D461_RS0119060 or D461_RS0112595 or D461_RS0112595.
- L-alanyl-L-histidine + Water <-> L-alanine + L-histidine in the cytosol. Hydrolysis of L-alanyl-L-histidine (EC 3.4.11.23), encoded by (D461_RS0112295 or D461_RS0114260) or D461_RS0115730 or D461_RS0119060 or D461_RS0112595 or D461_RS0112595.
- L-alanyl-L-leucine + Water <-> L-alanine + L-leucine in the cytosol. Hydrolysis of L-alanyl-L-leucine (EC 3.4.11.23), encoded by (D461_RS0114260 or D461_RS0112295) or D461_RS0115730 or D461_RS0119060 or D461_RS0112595 or D461_RS0112595.
- L-alanyl-L-threonine + Water <-> L-alanine + L-threonine in the cytosol. Hydrolysis of L-alanyl-L-threonine (EC 3.4.11.23), encoded by (D461_RS0114260 or D461_RS0112295) or D461_RS0115730 or D461_RS0119060 or D461_RS0112595 or D461_RS0112595.
- Water + L-methionyl-L-alanine <-> L-alanine + L-methionine in the cytosol. Hydrolysis of L-methionyl-L-alanine (EC 3.4.11.23), encoded by (D461_RS0112295 or D461_RS0114260) or D461_RS0115730 or D461_RS0119060 or D461_RS0112595 or D461_RS0112595.
- Glycyl-L-methionine + Water <-> Glycine + L-methionine in the cytosol. Hydrolysis of Glycyl-L-methionine (EC 3.4.11.23), encoded by (D461_RS0114260 or D461_RS0112295) or D461_RS0115730 or D461_RS0119060 or D461_RS0112595 or D461_RS0112595.
- Glycyl-L-asparagine + Water <-> L-asparagine + Glycine in the cytosol. Hydrolysis of Glycyl-L-asparagine (EC 3.4.11.23), encoded by (D461_RS0114260 or D461_RS0112295) or D461_RS0115730 or D461_RS0119060 or D461_RS0112595 or D461_RS0112595.
- Glycyl-L-aspartate + Water <-> L-aspartate + Glycine in the cytosol. Hydrolysis of Glycyl-L-aspartate (EC 3.4.11.23), encoded by (D461_RS0112295 or D461_RS0114260) or D461_RS0115730 or D461_RS0119060 or D461_RS0112595 or D461_RS0112595.
- Glycyl-L-glutamine + Water <-> L-glutamine + Glycine in the cytosol. Hydrolysis of Glycyl-L-glutamine (EC 3.4.11.23), encoded by (D461_RS0114260 or D461_RS0112295) or D461_RS0115730 or D461_RS0119060 or D461_RS0112595 or D461_RS0112595.
- Glycyl-L-glutamate + Water <-> L-glutamate + Glycine in the cytosol. Hydrolysis of Glycyl-L-glutamate (EC 3.4.11.23), encoded by (D461_RS0114260 or D461_RS0112295) or D461_RS0115730 or D461_RS0119060 or D461_RS0112595 or D461_RS0112595.
- Glycylleucine + Water <-> Glycine + L-leucine in the cytosol. Hydrolysis of Glycylleucine (EC 3.4.11.2), encoded by (D461_RS0114260 or D461_RS0112295) or D461_RS0115730 or D461_RS0119060 or D461_RS0112595 or D461_RS0112595.
- Glycylphenylalanine + Water <-> Glycine + L-phenylalanine in the cytosol. Hydrolysis of Glycylphenylalanine (EC 3.4.11.2), encoded by (D461_RS0112295 or D461_RS0114260) or D461_RS0115730 or D461_RS0119060 or D461_RS0112595 or D461_RS0112595.
- Glycylproline + Water <-> Glycine + L-proline in the cytosol. Hydrolysis of Prolylglycine (EC 3.4.13.18), encoded by (D461_RS0114260 or D461_RS0112295) or D461_RS0115730 or D461_RS0119060 or D461_RS0112595 or D461_RS0112595.
- Glycyl-L-tyrosine + Water <-> Glycine + L-tyrosine in the cytosol. Hydrolysis of Glycyl-L-tyrosine (EC 3.4.11.23), encoded by (D461_RS0112295 or D461_RS0114260) or D461_RS0115730 or D461_RS0119060 or D461_RS0112595 or D461_RS0112595.
- Gly-Cys + Water -> L-cysteine + Glycine in the cytosol. Gly-Cys aminopeptidase, encoded by (D461_RS0114260 or D461_RS0112295) or D461_RS0115730 or D461_RS0119060 or D461_RS0112595 or D461_RS0112595.